Generated from BioCyc Pathway/Genome Database (SystemsBioinformatics/pub-data): PWY-6892, THISYN-PWY
Organism: an organism or community that the file does not name
5 reactions and 2 genes.

reaction | equation | compartment | EC | gene rule | PMID
RXN-11319: 2-iminoacetate synthase | L-tyrosine + S-adenosyl-L-methionine + NADPH => 4-methylphenol + 5'-deoxyadenosine + L-methionine + 2-iminoacetate + NADP+ + H+ | CCO-CYTOSOL | 4.1.99.19 | - | -
THIAZOLSYN2-RXN: thiazole synthase | 1-deoxy-D-xylulose 5-phosphate + a thiocarboxy-[ThiS-Protein] + 2-iminoacetate => a ThiS sulfur-carrier protein + 2-[(2R,5Z)-2-carboxy-4-methylthiazol-5(2H)-ylidene]ethyl phosphate + 2 H2O | CCO-CYTOSOL | 2.8.1.10 | BP3597 | -
RXN-9789: ATP:[ThiS] adenylyltransferase | a ThiS sulfur-carrier protein + ATP + H+ => a carboxy-adenylated-[ThiS sulfur-carrier protein] + diphosphate | CCO-CYTOSOL | 2.7.7.73 | - | -
RXN-9788 | a [ThiI sulfur-carrier protein]-S-sulfanyl-L-cysteine + a carboxy-adenylated-[ThiS sulfur-carrier protein] + 2 a reduced ferredoxin [iron-sulfur] cluster => a thiocarboxy-[ThiS-Protein] + a [ThiI sulfur-carrier protein]-L-cysteine + 2 an oxidized ferredoxin [iron-sulfur] cluster + AMP | CCO-CYTOSOL | 2.8.1.- | - | -
RXN-14382 | a [ThiI sulfur-carrier protein]-L-cysteine + an [L-cysteine desulfurase]-S-sulfanyl-L-cysteine => a [ThiI sulfur-carrier protein]-S-sulfanyl-L-cysteine + an [L-cysteine desulfurase]-L-cysteine | CCO-CYTOSOL | - | BP1799 | -